A KEGG organism pathway
Organism: Clostridium tetani E88 (Prokaryotes > Bacteria > Clostridia > Clostridium)
The steps and any description are KEGG's general ones. This genome's genes are matched to them by orthology.

Reaction sequence 1 (genes listed for only part of it)
1) Malonyl-[acyl-carrier protein] => Malonyl-[acp] methyl ester. Reaction R09543. No gene is listed for this step.
2) Malonyl-[acp] methyl ester => 3-Ketoglutaryl-[acp] methyl ester. Malonyl-[acp] methyl ester + Malonyl-[acyl-carrier protein] <=> 3-Ketoglutaryl-[acp] methyl ester + CO2 + Acyl-carrier protein (R10115, EC 2.3.1.179). Catalysed by 3-oxoacyl-[acyl-carrier-protein] synthase II: CTC_00131.
3) 3-Ketoglutaryl-[acp] methyl ester => 3-Hydroxyglutaryl-[acp] methyl ester. 3-Ketoglutaryl-[acp] methyl ester + NADPH + H+ <=> 3-Hydroxyglutaryl-[acp] methyl ester + NADP+ (R10116, EC 1.1.1.100). Catalysed by 3-oxoacyl-[acyl-carrier protein] reductase: CTC_00798, CTC_00130.
4) 3-Hydroxyglutaryl-[acp] methyl ester => Enoylglutaryl-[acp] methyl ester. 3-Hydroxyglutaryl-[acp] methyl ester <=> Enoylglutaryl-[acp] methyl ester + H2O (R10117, EC 4.2.1.59). Catalysed by 3-hydroxyacyl-[acyl-carrier-protein] dehydratase: CTC_00133.
5) Enoylglutaryl-[acp] methyl ester => Glutaryl-[acp] methyl ester. Reaction R10118. No gene is listed for this step.
6) Glutaryl-[acp] methyl ester => 3-Ketopimeloyl-[acp] methyl ester. Glutaryl-[acp] methyl ester + Malonyl-[acyl-carrier protein] <=> 3-Ketopimeloyl-[acp] methyl ester + CO2 + Acyl-carrier protein (R10119, EC 2.3.1.179). Catalysed by 3-oxoacyl-[acyl-carrier-protein] synthase II: CTC_00131.
7) 3-Ketopimeloyl-[acp] methyl ester => 3-Hydroxypimeloyl-[acp] methyl ester. 3-Ketopimeloyl-[acp] methyl ester + NADPH + H+ <=> 3-Hydroxypimeloyl-[acp] methyl ester + NADP+ (R10120, EC 1.1.1.100). Catalysed by 3-oxoacyl-[acyl-carrier protein] reductase: CTC_00798, CTC_00130.
8) 3-Hydroxypimeloyl-[acp] methyl ester => Enoylpimeloyl-[acp] methyl ester. 3-Hydroxypimeloyl-[acp] methyl ester <=> Enoylpimeloyl-[acp] methyl ester + H2O (R10121, EC 4.2.1.59). Catalysed by 3-hydroxyacyl-[acyl-carrier-protein] dehydratase: CTC_00133.
9) Enoylpimeloyl-[acp] methyl ester => Pimeloyl-[acyl-carrier protein] methyl ester. Reaction R10122. No gene is listed for this step.
10) Pimeloyl-[acyl-carrier protein] methyl ester => Pimeloyl-[acyl-carrier protein]. Reaction R09725. No gene is listed for this step.

Further reactions
7,8-Diaminononanoate => Dethiobiotin. ATP + 7,8-Diaminononanoate + CO2 <=> ADP + Orthophosphate + Dethiobiotin (R03182, EC 6.3.3.3). Catalysed by dethiobiotin synthetase: CTC_01860.
Dethiobiotin => Biotin. Dethiobiotin + Sulfur donor + 2 S-Adenosyl-L-methionine + 2 e- + 2 H+ <=> Biotin + 2 L-Methionine + 2 5'-Deoxyadenosine (R01078, EC 2.8.1.6). Catalysed by biotin synthase: CTC_01327, CTC_00151.
8-Amino-7-(carboxyamino)nonanoate => Dethiobiotin. 8-Amino-7-(carboxyamino)nonanoate + ATP <=> Dethiobiotin + ADP + Orthophosphate (R12934, EC 6.3.3.3). Catalysed by dethiobiotin synthetase: CTC_01860.
Biotin => Biotinyl-5'-AMP. ATP + Biotin <=> Diphosphate + Biotinyl-5'-AMP (R01074, EC 6.3.4.15). Catalysed by BirA family transcriptional regulator, biotin operon repressor / biotin---[acetyl-CoA-carboxylase] ligase: birA (CTC_00852).
Biotinyl-5'-AMP => Holo-[carboxylase]. Biotinyl-5'-AMP + Apo-[carboxylase] <=> AMP + Holo-[carboxylase] (R05145, EC 6.3.4.15). Catalysed by BirA family transcriptional regulator, biotin operon repressor / biotin---[acetyl-CoA-carboxylase] ligase: birA.

The pathway described above: Biotin metabolism - Clostridium tetani E88
KEGG pathway ctc00780
Class: Metabolism > Metabolism of cofactors and vitamins
